iPS189_v4 (Waschina/gapseqEval): Nucleotide Salvage Pathway
Organism: Mycoplasmoides genitalium G37
45 reactions and 17 genes.
The model file names no subsystems; reactions are grouped by the subsystem or pathway that their identifiers have in BiGG, VMH, KEGG or MetaCyc, so a group may be only a fragment of its pathway.

- Phosphate + Adenosine <-> Adenine + alpha-D-Ribose 1-phosphate in the cytoplasm. purine-nucleoside phosphorylase (Adenosine) (EC 2.4.2.1), encoded by MG049.
- Adenine + 5-Phospho-alpha-D-ribose 1-diphosphate -> Diphosphate + AMP in the cytoplasm. adenine phosphoribosyltransferase (EC 2.4.2.7), encoded by MG276.
- Phosphate + Deoxyadenosine <-> Adenine + 2-Deoxy-D-ribose 1-phosphate in the cytoplasm. purine-nucleoside phosphorylase (Deoxyadenosine) (EC 2.4.2.1), encoded by MG049.
- Phosphate + Deoxyguanosine <-> 2-Deoxy-D-ribose 1-phosphate + Guanine in the cytoplasm. purine-nucleoside phosphorylase (Deoxyguanosine) (EC 2.4.2.1), encoded by MG049.
- Phosphate + Deoxyinosine <-> 2-Deoxy-D-ribose 1-phosphate + Hypoxanthine in the cytoplasm. purine-nucleoside phosphorylase (Deoxyinosine) (EC 2.4.2.1), encoded by MG049.
- Phosphate + Deoxyuridine <-> Uracil + 2-Deoxy-D-ribose 1-phosphate in the cytoplasm. purine-nucleoside phosphatase (deoxyuridine) (EC 2.4.2.2), encoded by MG051.
- Phosphate + Thymidine <-> 2-Deoxy-D-ribose 1-phosphate + Thymine in the cytoplasm. thymidine phosphorylase (EC 2.4.2.4), encoded by MG051.
- Uracil + 5-Phospho-alpha-D-ribose 1-diphosphate -> UMP + Diphosphate in the cytoplasm. uracil phosphoribosyltransferase (EC 2.4.2.9), encoded by MG030.
- 5-Phospho-alpha-D-ribose 1-diphosphate + Hypoxanthine <-> Diphosphate + IMP in the cytoplasm. hypoxanthine phosphoribosyltransferase (Hypoxanthine) (EC 2.4.2.8), encoded by MG458.
- ATP + Inosine <-> H+ + ADP + IMP in the cytoplasm. inosine kinase (EC 2.7.1.73), no gene assigned.
- Phosphate + Inosine <-> alpha-D-Ribose 1-phosphate + Hypoxanthine in the cytoplasm. purine-nucleoside phosphorylase (Inosine) (EC 2.4.2.1), encoded by MG049.
- Phosphate + Guanosine <-> alpha-D-Ribose 1-phosphate + Guanine in the cytoplasm. purine-nucleoside phosphorylase (Guanosine) (EC 2.4.2.1), encoded by MG049.
- H+ + H2O + Guanine -> Ammonium + Xanthine in the cytoplasm. guanine deaminase (EC 3.5.4.3), no gene assigned.
- Phosphate + Xanthosine <-> alpha-D-Ribose 1-phosphate + Xanthine in the cytoplasm. purine-nucleoside phosphorylase (Xanthosine) (EC 2.4.2.1), encoded by MG049.
- ADP + Reduced thioredoxin -> H2O + dADP + Oxidized thioredoxin in the cytoplasm. ribonucleoside-diphosphate reductase (ADP) (EC 1.17.4.1), encoded by MG229 and MG230 and MG231.
- ATP + dADP <-> ADP + dATP in the cytoplasm. nucleoside-diphosphate kinase (ATP:dADP) (EC 2.7.4.6), no gene assigned.
- H+ + H2O + dATP -> Ammonium + dITP in the cytoplasm. dATP amine hydrolysis (spontaneous), spontaneous (no gene).
- ATP + dAMP <-> ADP + dADP in the cytoplasm. deoxyadenylate kinase (EC 2.7.4.11), encoded by MG171.
- ATP + AMP <-> 2 ADP in the cytoplasm. adenylate kinase (EC 2.7.4.3), encoded by MG171.
- ATP + CMP <-> ADP + CDP in the cytoplasm. cytidylate kinase (CMP) (EC 2.7.4.14), encoded by MG330.
- ATP + CDP <-> ADP + CTP in the cytoplasm. nucleoside-diphosphate kinase (ATP:CDP) (EC 2.7.4.6), no gene assigned.
- Reduced thioredoxin + CDP -> H2O + Oxidized thioredoxin + dCDP in the cytoplasm. ribonucleoside-diphosphate reductase (CDP) (EC 1.17.4.1), encoded by MG229 and MG230 and MG231.
- ATP + dCDP <-> ADP + dCTP in the cytoplasm. nucleoside-diphosphate kinase (ATP:dCDP) (EC 2.7.4.6), no gene assigned.
- ATP + dCMP <-> ADP + dCDP in the cytoplasm. cytidylate kinase (dCMP) (EC 2.7.4.14), encoded by MG330.
- ATP + Cytidine -> H+ + ADP + CMP in the cytoplasm. cytidine kinase (ATP) (EC 2.7.1.213, 2.7.1.48), encoded by MG382.
- ATP + dGMP <-> ADP + dGDP in the cytoplasm. deoxyguanylate kinase (dGMP:ATP) (EC 2.7.4.12, 2.7.4.13, 2.7.4.8), encoded by MG107.
- ATP + dGDP <-> ADP + dGTP in the cytoplasm. nucleoside-diphosphate kinase (ATP:dGDP) (EC 2.7.4.6), no gene assigned.
- ATP + GDP <-> ADP + GTP in the cytoplasm. nucleoside-diphosphate kinase (ATP:GDP) (EC 2.7.4.6), no gene assigned.
- ATP + GMP <-> ADP + GDP in the cytoplasm. guanylate kinase (GMP:ATP) (EC 2.7.4.8), encoded by MG107.
- H+ + ATP + H2O -> Ammonium + ITP in the cytoplasm. ATP amine hydrolysis (spontaneous) (EC 3.5.4.17, 3.5.4.18), spontaneous (no gene).
- H+ + ATP + Nicotinate D-ribonucleotide <-> Diphosphate + Deamino-NAD+ in the cytoplasm. nicotinate-nucleotide adenylyltransferase (EC 2.7.7.18), encoded by MG240.
- ATP + Thymidine -> H+ + ADP + dTMP in the cytoplasm. thymidine kinase (ATP:thymidine) (EC 2.7.1.21), encoded by MG034.
- ATP + dTMP <-> ADP + dTDP in the cytoplasm. dTMP kinase (EC 2.7.4.9), encoded by MG006.
- ATP + dTDP <-> ADP + dTTP in the cytoplasm. nucleoside-diphosphate kinase (ATP:dTDP) (EC 2.7.4.6), no gene assigned.
- ATP + UDP <-> ADP + UTP in the cytoplasm. nucleoside-diphosphate kinase (ATP:UDP) (EC 2.7.4.6), no gene assigned.
- GTP + Cytidine -> H+ + GDP + CMP in the cytoplasm. cytidine kinase (GTP) (EC 2.7.1.213, 2.7.1.48), encoded by MG382.
- H+ + H2O + Cytidine -> Ammonium + Uridine in the cytoplasm. cytidine deaminase (EC 3.5.4.5), encoded by MG052.
- ATP + Uridine -> H+ + ADP + UMP in the cytoplasm. uridine kinase (ATP:Uridine) (EC 2.7.1.48), encoded by MG382.
- GTP + Uridine -> H+ + GDP + UMP in the cytoplasm. uridine kinase (GTP:Uridine) (EC 2.7.1.48), encoded by MG382.
- H+ + H2O + Deoxycytidine -> Ammonium + Deoxyuridine in the cytoplasm. deoxycytidine deaminase (EC 3.5.4.14), encoded by MG052.
- dUMP + 5,10-Methylenetetrahydrofolate -> dTMP + 7,8-Dihydrofolate in the cytoplasm. thymidylate synthase (EC 2.1.1.45), encoded by MG227.
- GDP + Reduced thioredoxin -> H2O + Oxidized thioredoxin + dGDP in the cytoplasm. ribonucleoside-diphosphate reductase (GDP) (EC 1.17.4.1), encoded by MG229 and MG230 and MG231.
- H+ + H2O + GTP -> Ammonium + XTP in the cytoplasm. GTP amine hydrolysis (spontaneous), spontaneous (no gene).
- UDP + Reduced thioredoxin -> H2O + Oxidized thioredoxin + dUDP in the cytoplasm. ribonucleoside-diphosphate reductase (UDP) (EC 1.17.4.1), encoded by MG229 and MG230 and MG231.
- ATP + dUDP <-> ADP + dUTP in the cytoplasm. nucleoside-diphosphate kinase (ATP:dUDP) (EC 2.7.4.6), no gene assigned.